Pathway: Biosynthesis of amino acids - Humulus lupulus (common hop)
KEGG pathway hlp01230
Organism: Humulus lupulus (common hop) (Eukaryotes > Plants > Eudicots > Hemp family)
Projected from a reference pathway through KEGG orthologs, so not all of it need apply to this organism.
Only part of this genome's gene assignments is listed here.
Class: Pathway map

Lysine biosynthesis, DAP aminotransferase pathway, aspartate => lysine (module M00527, complete in this genome)
1. L-Aspartate => 4-Phospho-L-aspartate. ATP + L-Aspartate <=> ADP + 4-Phospho-L-aspartate (R00480, EC 2.7.2.4). Catalysed by bifunctional aspartokinase / homoserine dehydrogenase 1: 133777513.
2. 4-Phospho-L-aspartate => L-Aspartate 4-semialdehyde. Reaction R02291.
3. L-Aspartate 4-semialdehyde => (2S,4S)-4-Hydroxy-2,3,4,5-tetrahydrodipicolinate. L-Aspartate 4-semialdehyde + Pyruvate <=> (2S,4S)-4-Hydroxy-2,3,4,5-tetrahydrodipicolinate + H2O (R10147, EC 4.3.3.7). Catalysed by 4-hydroxy-tetrahydrodipicolinate synthase: 133796862.
4. (2S,4S)-4-Hydroxy-2,3,4,5-tetrahydrodipicolinate => 2,3,4,5-Tetrahydrodipicolinate. 2,3,4,5-Tetrahydrodipicolinate + NAD+ + H2O <=> (2S,4S)-4-Hydroxy-2,3,4,5-tetrahydrodipicolinate + NADH + H+ (R04198, EC 1.17.1.8). Catalysed by 4-hydroxy-tetrahydrodipicolinate reductase: 133789175. Alternatively: 2,3,4,5-Tetrahydrodipicolinate + NADP+ + H2O <=> (2S,4S)-4-Hydroxy-2,3,4,5-tetrahydrodipicolinate + NADPH + H+ (R04199, EC 1.17.1.8). Catalysed by 4-hydroxy-tetrahydrodipicolinate reductase: 133789175.
5. 2,3,4,5-Tetrahydrodipicolinate => LL-2,6-Diaminoheptanedioate. LL-2,6-Diaminoheptanedioate + 2-Oxoglutarate <=> 2,3,4,5-Tetrahydrodipicolinate + L-Glutamate + H2O (R07613, EC 2.6.1.83). Catalysed by LL-diaminopimelate aminotransferase: 133788978.
6. LL-2,6-Diaminoheptanedioate <=> meso-2,6-Diaminoheptanedioate (R02735, EC 5.1.1.7). Catalysed by diaminopimelate epimerase: 133831750.
7. meso-2,6-Diaminoheptanedioate => L-Lysine. meso-2,6-Diaminoheptanedioate <=> L-Lysine + CO2 (R00451, EC 4.1.1.20). Catalysed by diaminopimelate decarboxylase: 133798576.

Histidine biosynthesis, PRPP => histidine (module M00026, complete in this genome)
1. 5-Phospho-alpha-D-ribose 1-diphosphate => 1-(5-Phospho-D-ribosyl)-ATP. 1-(5-Phospho-D-ribosyl)-ATP + Diphosphate <=> ATP + 5-Phospho-alpha-D-ribose 1-diphosphate (R01071, EC 2.4.2.17). Catalysed by ATP phosphoribosyltransferase: 133802181.
2. 1-(5-Phospho-D-ribosyl)-ATP => Phosphoribosyl-AMP. 1-(5-Phospho-D-ribosyl)-ATP + H2O <=> Phosphoribosyl-AMP + Diphosphate (R04035, EC 3.6.1.31). Catalysed by phosphoribosyl-AMP cyclohydrolase / phosphoribosyl-ATP pyrophosphohydrolase: 133817370.
3. Phosphoribosyl-AMP => 5-(5-Phospho-D-ribosylaminoformimino)-1-(5-phosphoribosyl)-imidazole-4-carboxamide. Phosphoribosyl-AMP + H2O <=> 5-(5-Phospho-D-ribosylaminoformimino)-1-(5-phosphoribosyl)-imidazole-4-carboxamide (R04037, EC 3.5.4.19). Catalysed by phosphoribosyl-AMP cyclohydrolase / phosphoribosyl-ATP pyrophosphohydrolase: 133817370.
4. 5-(5-Phospho-D-ribosylaminoformimino)-1-(5-phosphoribosyl)-imidazole-4-carboxamide => N-(5'-Phospho-D-1'-ribulosylformimino)-5-amino-1-(5''-phospho-D-ribosyl)-4-imidazolecarboxamide. Reaction R04640.
5. N-(5'-Phospho-D-1'-ribulosylformimino)-5-amino-1-(5''-phospho-D-ribosyl)-4-imidazolecarboxamide => D-erythro-1-(Imidazol-4-yl)glycerol 3-phosphate. N-(5'-Phospho-D-1'-ribulosylformimino)-5-amino-1-(5''-phospho-D-ribosyl)-4-imidazolecarboxamide + L-Glutamine <=> D-erythro-1-(Imidazol-4-yl)glycerol 3-phosphate + 1-(5'-Phosphoribosyl)-5-amino-4-imidazolecarboxamide + L-Glutamate (R04558, EC 4.3.2.10). Catalysed by imidazole glycerol-phosphate synthase: 133782372.
6. D-erythro-1-(Imidazol-4-yl)glycerol 3-phosphate => 3-(Imidazol-4-yl)-2-oxopropyl phosphate. Reaction R03457.
7. 3-(Imidazol-4-yl)-2-oxopropyl phosphate => L-Histidinol phosphate. L-Histidinol phosphate + 2-Oxoglutarate <=> 3-(Imidazol-4-yl)-2-oxopropyl phosphate + L-Glutamate (R03243, EC 2.6.1.9). Catalysed by histidinol-phosphate aminotransferase: 133777428.
8. L-Histidinol phosphate => L-Histidinol. L-Histidinol phosphate + H2O <=> L-Histidinol + Orthophosphate (R03013, EC 3.1.3.15). Catalysed by inositol-phosphate phosphatase / L-galactose 1-phosphate phosphatase / histidinol-phosphatase: 133781771.
9. L-Histidinol => L-Histidinal. L-Histidinol + NAD+ <=> L-Histidinal + NADH + H+ (R03012, EC 1.1.1.23). Catalysed by histidinol dehydrogenase: 133802524.
10. L-Histidinal => L-Histidine. L-Histidinal + H2O + NAD+ <=> L-Histidine + NADH + H+ (R01163, EC 1.1.1.23). Catalysed by histidinol dehydrogenase: 133802524.

Shikimate pathway, phosphoenolpyruvate + erythrose-4P => chorismate (module M00022, complete in this genome)
1. Phosphoenolpyruvate + D-Erythrose 4-phosphate => 2-Dehydro-3-deoxy-D-arabino-heptonate 7-phosphate. Reaction R01826.
2. 2-Dehydro-3-deoxy-D-arabino-heptonate 7-phosphate => 3-Dehydroquinate. 2-Dehydro-3-deoxy-D-arabino-heptonate 7-phosphate <=> 3-Dehydroquinate + Orthophosphate (R03083, EC 4.2.3.4). Catalysed by 3-dehydroquinate synthase: 133812864.
3. 3-Dehydroquinate => 3-Dehydroshikimate. 3-Dehydroquinate <=> 3-Dehydroshikimate + H2O (R03084, EC 4.2.1.10). Catalysed by 3-dehydroquinate dehydratase / shikimate dehydrogenase: 133786120.
4. 3-Dehydroshikimate => Shikimate. Shikimate + NADP+ <=> 3-Dehydroshikimate + NADPH + H+ (R02413, EC 1.1.1.25). Catalysed by 3-dehydroquinate dehydratase / shikimate dehydrogenase: 133786120.
5. Shikimate => Shikimate 3-phosphate. Reaction R02412.
6. Shikimate 3-phosphate => 5-O-(1-Carboxyvinyl)-3-phosphoshikimate. Phosphoenolpyruvate + Shikimate 3-phosphate <=> Orthophosphate + 5-O-(1-Carboxyvinyl)-3-phosphoshikimate (R03460, EC 2.5.1.19). Catalysed by 3-phosphoshikimate 1-carboxyvinyltransferase: 133797656.
7. 5-O-(1-Carboxyvinyl)-3-phosphoshikimate => Chorismate. 5-O-(1-Carboxyvinyl)-3-phosphoshikimate <=> Chorismate + Orthophosphate (R01714, EC 4.2.3.5). Catalysed by chorismate synthase: 133798568.

Ornithine biosynthesis, glutamate => ornithine (module M00028, complete in this genome)
1. L-Glutamate => N-Acetyl-L-glutamate. Acetyl-CoA + L-Glutamate <=> CoA + N-Acetyl-L-glutamate (R00259, EC 2.3.1.1). Catalysed by amino-acid N-acetyltransferase: 133807492.
2. N-Acetyl-L-glutamate => N-Acetyl-L-glutamate 5-phosphate. ATP + N-Acetyl-L-glutamate <=> ADP + N-Acetyl-L-glutamate 5-phosphate (R02649, EC 2.7.2.8). Catalysed by acetylglutamate kinase: 133802607.
3. N-Acetyl-L-glutamate 5-phosphate => N-Acetyl-L-glutamate 5-semialdehyde. N-Acetyl-L-glutamate 5-semialdehyde + Orthophosphate + NADP+ <=> N-Acetyl-L-glutamate 5-phosphate + NADPH + H+ (R03443, EC 1.2.1.38). Catalysed by N-acetyl-gamma-glutamyl-phosphate reductase: 133798062.
4. N-Acetyl-L-glutamate 5-semialdehyde => N-Acetylornithine. N-Acetylornithine + 2-Oxoglutarate <=> N-Acetyl-L-glutamate 5-semialdehyde + L-Glutamate (R02283, EC 2.6.1.11). Catalysed by acetylornithine aminotransferase: 133829955.
5. N-Acetylornithine => L-Ornithine. N-Acetylornithine + H2O <=> Acetate + L-Ornithine (R00669, EC 3.5.1.14, 3.5.1.16). Catalysed by acetylornithine deacetylase: 133777909; aminoacylase: 133786993.

Tryptophan biosynthesis, chorismate => tryptophan (module M00023, complete in this genome)
1. Chorismate => Anthranilate. Chorismate + Ammonia <=> Anthranilate + Pyruvate + H2O (R00985, EC 4.1.3.27). Catalysed by anthranilate synthase component I: 133798291; anthranilate synthase component II: 133824377. Alternatively: Chorismate + L-Glutamine <=> Anthranilate + Pyruvate + L-Glutamate (R00986, EC 4.1.3.27). Catalysed by anthranilate synthase component I: 133798291; anthranilate synthase component II: 133824377.
2. Anthranilate => N-(5-Phospho-D-ribosyl)anthranilate. Reaction R01073.
3. N-(5-Phospho-D-ribosyl)anthranilate => 1-(2-Carboxyphenylamino)-1-deoxy-D-ribulose 5-phosphate. Reaction R03509.
4. 1-(2-Carboxyphenylamino)-1-deoxy-D-ribulose 5-phosphate => Indoleglycerol phosphate. Reaction R03508.
5. Indoleglycerol phosphate => L-Tryptophan. L-Serine + Indoleglycerol phosphate <=> L-Tryptophan + D-Glyceraldehyde 3-phosphate + H2O (R02722, EC 4.2.1.20). Catalysed by tryptophan synthase alpha chain: 133785706; tryptophan synthase beta chain: 133817798.

Pentose phosphate pathway, non-oxidative phase, fructose-6P => ribose-5P (module M00007, complete in this genome)
1. D-Fructose 6-phosphate + D-Glyceraldehyde 3-phosphate <=> D-Erythrose 4-phosphate + D-Xylulose 5-phosphate (R01067, EC 2.2.1.1). Catalysed by transketolase: 133797655.
2. D-Erythrose 4-phosphate + D-Fructose 6-phosphate <=> Sedoheptulose 7-phosphate + D-Glyceraldehyde 3-phosphate. Reaction R08575.
3. Sedoheptulose 7-phosphate + D-Glyceraldehyde 3-phosphate <=> D-Ribose 5-phosphate + D-Xylulose 5-phosphate (R01641, EC 2.2.1.1). Catalysed by transketolase: 133797655.
4. D-Xylulose 5-phosphate <=> D-Ribulose 5-phosphate. Reaction R01529.
5. D-Ribulose 5-phosphate <=> D-Ribose 5-phosphate. D-Ribose 5-phosphate <=> D-Ribulose 5-phosphate (R01056, EC 5.3.1.6). Catalysed by ribose 5-phosphate isomerase A: 133822661.

Isoleucine biosynthesis, threonine => 2-oxobutanoate => isoleucine (module M00570, complete in this genome)
1. L-Threonine => 2-Oxobutanoate. L-Threonine <=> 2-Oxobutanoate + Ammonia (R00996, EC 4.3.1.19). Catalysed by threonine dehydratase: 133831235.
2. 2-Oxobutanoate => (S)-2-Aceto-2-hydroxybutanoate. Reaction R08648.
3. (S)-2-Aceto-2-hydroxybutanoate => (R)-3-Hydroxy-3-methyl-2-oxopentanoate. Reaction R05069.
4. (R)-3-Hydroxy-3-methyl-2-oxopentanoate => (R)-2,3-Dihydroxy-3-methylpentanoate. Reaction R05068.
5. (R)-2,3-Dihydroxy-3-methylpentanoate => (S)-3-Methyl-2-oxopentanoic acid. (R)-2,3-Dihydroxy-3-methylpentanoate <=> (S)-3-Methyl-2-oxopentanoic acid + H2O (R05070, EC 4.2.1.9). Catalysed by dihydroxy-acid dehydratase: 133819764.
6. (S)-3-Methyl-2-oxopentanoic acid <=> L-Isoleucine. L-Isoleucine + 2-Oxoglutarate <=> (S)-3-Methyl-2-oxopentanoic acid + L-Glutamate (R02199, EC 2.6.1.42). Catalysed by branched-chain amino acid aminotransferase: 133817448.

Arginine biosynthesis, glutamate => acetylcitrulline => arginine (module M00845, partly present)
1. L-Glutamate => N-Acetyl-L-glutamate. Reaction R00259 (133807492), as in step 1 of module M00028.
2. N-Acetyl-L-glutamate => N-Acetyl-L-glutamate 5-phosphate. Reaction R02649 (133802607), as in step 2 of module M00028.
3. N-Acetyl-L-glutamate 5-phosphate => N-Acetyl-L-glutamate 5-semialdehyde. Reaction R03443 (133798062), as in step 3 of module M00028.
4. N-Acetyl-L-glutamate 5-semialdehyde => N-Acetylornithine. Reaction R02283 (133829955), as in step 4 of module M00028.
5. N-Acetylornithine + Carbamoyl phosphate => N-Acetyl-L-citrulline. Reaction R07245.
6. N-Acetyl-L-citrulline => L-Citrulline. N-Acetyl-L-citrulline + H2O <=> Acetate + L-Citrulline (R09107, EC 3.5.1.16). Catalysed by acetylornithine deacetylase: 133777909.
7. L-Citrulline + L-Aspartate => N-(L-Arginino)succinate. ATP + L-Citrulline + L-Aspartate <=> AMP + Diphosphate + N-(L-Arginino)succinate (R01954, EC 6.3.4.5). Catalysed by argininosuccinate synthase: 133823284.
8. N-(L-Arginino)succinate => L-Arginine + Fumarate. N-(L-Arginino)succinate <=> Fumarate + L-Arginine (R01086, EC 4.3.2.1). Catalysed by argininosuccinate lyase: 133834630.

Methionine biosynthesis, aspartate => homoserine => methionine (module M00017, partly present)
1. L-Aspartate => 4-Phospho-L-aspartate. Reaction R00480 (133777513), as in step 1 of module M00527.
2. 4-Phospho-L-aspartate => L-Aspartate 4-semialdehyde. Reaction R02291.
3. L-Aspartate 4-semialdehyde => L-Homoserine. L-Homoserine + NAD+ <=> L-Aspartate 4-semialdehyde + NADH + H+ (R01773, EC 1.1.1.3). Catalysed by bifunctional aspartokinase / homoserine dehydrogenase 1: 133777513. Alternatively: L-Homoserine + NADP+ <=> L-Aspartate 4-semialdehyde + NADPH + H+ (R01775, EC 1.1.1.3). Catalysed by bifunctional aspartokinase / homoserine dehydrogenase 1: 133777513.
4. L-Homoserine => O-Succinyl-L-homoserine. Reaction R01777.
5. O-Succinyl-L-homoserine => L-Cystathionine. Reaction R03260.
6. From the product of step 3: L-Homoserine => O-Phospho-L-homoserine. ATP + L-Homoserine <=> ADP + O-Phospho-L-homoserine (R01771, EC 2.7.1.39). Catalysed by homoserine kinase: 133787295.
7. O-Phospho-L-homoserine => L-Cystathionine. O-Phospho-L-homoserine + L-Cysteine <=> L-Cystathionine + Orthophosphate (R13363, EC 2.5.1.160). Catalysed by plant cystathionine gamma-synthase: 133817965.
8. L-Cystathionine => L-Homocysteine. L-Cystathionine + H2O <=> L-Homocysteine + Ammonia + Pyruvate (R01286, EC 4.4.1.13). Catalysed by cysteine-S-conjugate beta-lyase: 133823344.
9. L-Homocysteine => L-Methionine. Reaction R00946 or R04405.

Serine biosynthesis, glycerate-3P => serine (module M00020, partly present)
1. 3-Phospho-D-glycerate <=> 3-Phosphonooxypyruvate. Reaction R01513.
2. 3-Phosphonooxypyruvate <=> O-Phospho-L-serine. O-Phospho-L-serine + 2-Oxoglutarate <=> 3-Phosphonooxypyruvate + L-Glutamate (R04173, EC 2.6.1.52). Catalysed by phosphoserine aminotransferase: 133812928.
3. O-Phospho-L-serine => L-Serine. O-Phospho-L-serine + H2O <=> L-Serine + Orthophosphate (R00582, EC 3.1.3.3). Catalysed by phosphoserine phosphatase: 133830690.

Further reactions
  (R)-2,3-Dihydroxy-3-methylbutanoate => 3-Methyl-2-oxobutanoic acid. (R)-2,3-Dihydroxy-3-methylbutanoate <=> 3-Methyl-2-oxobutanoic acid + H2O (R04441, EC 4.2.1.9). Catalysed by dihydroxy-acid dehydratase: 133819764.
  3-Methyl-2-oxobutanoic acid <=> L-Valine. L-Valine + 2-Oxoglutarate <=> 3-Methyl-2-oxobutanoic acid + L-Glutamate (R01214, EC 2.6.1.42). Catalysed by branched-chain amino acid aminotransferase: 133817448.
  D-Glyceraldehyde 3-phosphate <=> 3-Phospho-D-glyceroyl phosphate. D-Glyceraldehyde 3-phosphate + Orthophosphate + NAD+ <=> 3-Phospho-D-glyceroyl phosphate + NADH + H+ (R01061, EC 1.2.1.12). Catalysed by glyceraldehyde 3-phosphate dehydrogenase (phosphorylating): 133779746, 133798676, 133822319, 133825445.
  3-Phospho-D-glycerate <=> 2-Phospho-D-glycerate. 2-Phospho-D-glycerate <=> 3-Phospho-D-glycerate (R01518, EC 5.4.2.11, 5.4.2.12). Catalysed by 2,3-bisphosphoglycerate-independent phosphoglycerate mutase: 133834850; 2,3-bisphosphoglycerate-dependent phosphoglycerate mutase: 133810923.
  Phosphoenolpyruvate => Pyruvate. ATP + Pyruvate <=> ADP + Phosphoenolpyruvate (R00200, EC 2.7.1.40). Catalysed by pyruvate kinase: 133797837, 133803126.
  L-Arginine => L-Ornithine + Urea. L-Arginine + H2O <=> L-Ornithine + Urea (R00551, EC 3.5.3.1). Catalysed by arginase: 133797651.
  O-Phospho-L-homoserine => L-Threonine. O-Phospho-L-homoserine + H2O <=> L-Threonine + Orthophosphate (R01466, EC 4.2.3.1). Catalysed by threonine synthase: 133797261.
  D-Fructose 6-phosphate <=> D-Fructose 1,6-bisphosphate. ATP + D-Fructose 6-phosphate <=> ADP + D-Fructose 1,6-bisphosphate (R00756, EC 2.7.1.11). Catalysed by 6-phosphofructokinase 1: 133797146.
  (S)-1-Pyrroline-5-carboxylate => L-Proline. L-Proline + NADP+ <=> (S)-1-Pyrroline-5-carboxylate + NADPH + H+ (R01251, EC 1.5.1.2). Catalysed by pyrroline-5-carboxylate reductase: 133823359.
  (R)-2-Methylmalate => 2-Methylmaleate. (R)-2-Methylmalate <=> 2-Methylmaleate + H2O (R03896, EC 4.2.1.35). Catalysed by 3-isopropylmalate/(R)-2-methylmalate dehydratase large subunit: 133819680; 3-isopropylmalate/(R)-2-methylmalate dehydratase small subunit: 133778139.
  2-Methylmaleate => D-erythro-3-Methylmalate. 2-Methylmaleate + H2O <=> D-erythro-3-Methylmalate (R03898, EC 4.2.1.35). Catalysed by 3-isopropylmalate/(R)-2-methylmalate dehydratase large subunit: 133819680; 3-isopropylmalate/(R)-2-methylmalate dehydratase small subunit: 133778139.
  Phenylpyruvate => L-Phenylalanine. L-Phenylalanine + 2-Oxoglutarate <=> Phenylpyruvate + L-Glutamate (R00694, EC 2.6.1.1, 2.6.1.9). Catalysed by aspartate aminotransferase, chloroplastic: 133807118; histidinol-phosphate aminotransferase: 133777428; bifunctional aspartate aminotransferase and glutamate/aspartate-prephenate aminotransferase: 133804538.
  3-(4-Hydroxyphenyl)pyruvate => L-Tyrosine. L-Tyrosine + 2-Oxoglutarate <=> 3-(4-Hydroxyphenyl)pyruvate + L-Glutamate (R00734, EC 2.6.1.1, 2.6.1.9). Catalysed by aspartate aminotransferase, chloroplastic: 133807118; histidinol-phosphate aminotransferase: 133777428; bifunctional aspartate aminotransferase and glutamate/aspartate-prephenate aminotransferase: 133804538.
  Prephenate => L-Arogenate. Oxaloacetate + L-Arogenate <=> L-Aspartate + Prephenate (R01731, EC 2.6.1.78). Catalysed by bifunctional aspartate aminotransferase and glutamate/aspartate-prephenate aminotransferase: 133804538.
  Oxaloacetate + Acetyl-CoA => Citrate. Citrate + CoA <=> Acetyl-CoA + H2O + Oxaloacetate (R00351, EC 2.3.3.1). Catalysed by citrate synthase: 133817322.
  Prephenate => L-Arogenate. L-Arogenate + 2-Oxoglutarate <=> Prephenate + L-Glutamate (R07276, EC 2.6.1.79). Catalysed by bifunctional aspartate aminotransferase and glutamate/aspartate-prephenate aminotransferase: 133804538.
  O-Acetyl-L-serine + Hydrogen sulfide => L-Cysteine. O-Acetyl-L-serine + Hydrogen sulfide <=> L-Cysteine + Acetate (R00897, EC 2.5.1.47). Catalysed by L-3-cyanoalanine synthase/ cysteine synthase: 133796731.
  D-Ribose 5-phosphate => 5-Phospho-alpha-D-ribose 1-diphosphate. ATP + D-Ribose 5-phosphate <=> AMP + 5-Phospho-alpha-D-ribose 1-diphosphate (R01049, EC 2.7.6.1). Catalysed by ribose-phosphate pyrophosphokinase: 133807344.
  3-Methyl-2-oxobutanoic acid => alpha-Isopropylmalate. alpha-Isopropylmalate + CoA <=> Acetyl-CoA + 3-Methyl-2-oxobutanoic acid + H2O (R01213, EC 2.3.3.13). Catalysed by 2-isopropylmalate synthase: 133818731.
  alpha-Isopropylmalate => (2R,3S)-3-Isopropylmalate. (2R,3S)-3-Isopropylmalate <=> alpha-Isopropylmalate (R10170, EC 4.2.1.33). Catalysed by 3-isopropylmalate/(R)-2-methylmalate dehydratase large subunit: 133819680; 3-isopropylmalate/(R)-2-methylmalate dehydratase small subunit: 133778139.
  L-Aspartate <=> Oxaloacetate. L-Aspartate + 2-Oxoglutarate <=> Oxaloacetate + L-Glutamate (R00355, EC 2.6.1.1). Catalysed by aspartate aminotransferase, chloroplastic: 133807118.
  L-Threonine <=> Glycine. L-Threonine <=> Glycine + Acetaldehyde (R00751, EC 4.1.2.48). Catalysed by threonine aldolase: 133790682.
  L-Serine => Pyruvate. L-Serine <=> Pyruvate + Ammonia (R00220, EC 4.3.1.19). Catalysed by threonine dehydratase: 133831235.
  2-Oxoglutarate <=> L-Glutamate. L-Alanine + 2-Oxoglutarate <=> Pyruvate + L-Glutamate (R00258, EC 2.6.1.2). Catalysed by alanine transaminase: 133794631.
  (S)-1-Pyrroline-5-carboxylate => L-Proline. L-Proline + NAD+ <=> (S)-1-Pyrroline-5-carboxylate + NADH + H+ (R01248, EC 1.5.1.2). Catalysed by pyrroline-5-carboxylate reductase: 133823359.
  O-Acetyl-L-serine => S-Sulfo-L-cysteine. O-Acetyl-L-serine + Thiosulfate <=> S-Sulfo-L-cysteine + Acetate (R03132, EC 2.5.1.144). Catalysed by S-sulfo-L-cysteine synthase (O-acetyl-L-serine-dependent): 133824782.
  L-Histidinol => L-Histidine. L-Histidinol + 2 NAD+ + H2O <=> L-Histidine + 2 NADH + 2 H+ (R01158, EC 1.1.1.23). Catalysed by histidinol dehydrogenase: 133802524.
  L-Leucine <=> 4-Methyl-2-oxopentanoate. L-Leucine + 2-Oxoglutarate <=> 4-Methyl-2-oxopentanoate + L-Glutamate (R01090, EC 2.6.1.42). Catalysed by branched-chain amino acid aminotransferase: 133817448.

Other genes on the map
  133834551: glutamate synthase (NADH) [K00264; EC 1.4.1.14]

Modules complete in this genome
  Lysine biosynthesis, DAP aminotransferase pathway, aspartate => lysine (M00527)
  Valine/isoleucine biosynthesis, pyruvate => valine / 2-oxobutanoate => isoleucine (M00019)
  Cysteine biosynthesis, serine => cysteine (M00021)
  Shikimate pathway, phosphoenolpyruvate + erythrose-4P => chorismate (M00022)
  Tryptophan biosynthesis, chorismate => tryptophan (M00023)
  Histidine biosynthesis, PRPP => histidine (M00026)
  Ornithine biosynthesis, glutamate => ornithine (M00028)
  Citrate cycle, first carbon oxidation, oxaloacetate => 2-oxoglutarate (M00010)
  Glycolysis, core module involving three-carbon compounds (M00002)
  PRPP biosynthesis, ribose-5P => PRPP (M00005)
  Pentose phosphate pathway, non-oxidative phase, fructose-6P => ribose-5P (M00007)
  Isoleucine biosynthesis, threonine => 2-oxobutanoate => isoleucine (M00570)
  Leucine biosynthesis, 2-oxoisovalerate => 2-oxoisocaproate (M00432)
